Path2Models BMID000000141634: Aminoacyl-tRNA biosynthesis
Organism: Shewanella baltica (strain OS155 / ATCC BAA-1091)
23 reactions and 47 genes.
The model assigns no subsystems; reactions are grouped by the KEGG pathway of their KEGG reaction, so a group may be only a fragment of its pathway. Arrows are two-way because the pipeline did not curate directions.

reaction | equation | compartment | EC | gene rule | PMID
MNXR55425_i: 10-Formyltetrahydrofolate:L-methionyl-tRNA N-formyltransferase | (6S)-5,6,7,8-tetrahydrofolate + N-formylmethionyl-tRNA(fMet) <=> 10-formyltetrahydrofolate(2-) + Met-tRNA(Met) | intracellular | 2.1.2.9 | Sbal_0031 | -
MNXR48613_i: L-Methionine:tRNAMet ligase (AMP-forming) | H(+) + diphosphate(3-) + AMP + Met-tRNA(Met) <=> ATP + L-methionine zwitterion + tRNA(Met) | intracellular | 6.1.1.10 | Sbal_2465 or MetaCyc_GCTA_2517_MONOMER | -
MNXR48752_i: L-glutamate:tRNA(Glu) ligase (AMP-forming) | ATP + L-glutamate + tRNA(Glu) <=> diphosphate(3-) + AMP + L-glutamyl-tRNA(Glu) | intracellular | 6.1.1.17, 6.1.1.24 | Sbal_2802 or MetaCyc_GCTA_2882_MONOMER or MetaCyc_GCTA_3598_MONOMER | -
MNXR48610_i: L-Isoleucine:tRNA(Ile) ligase (AMP-forming) | H(+) + diphosphate(3-) + AMP + L-isoleucyl-tRNA(Ile) <=> L-isoleucine zwitterion + ATP + tRNA(Ile) | intracellular | 6.1.1.5 | Sbal_1054 or MetaCyc_GCTA_1078_MONOMER | -
MNXR48605_i: L-Asparagine:tRNA(Asn) ligase (AMP-forming) | H(+) + diphosphate(3-) + AMP + Asn-tRNA(Asn) <=> L-asparagine zwitterion + ATP + tRNA(Asn) | intracellular | 6.1.1.22 | Sbal_1914 or MetaCyc_GCTA_1951_MONOMER | -
MNXR48609_i: L-Histidine:tRNA(His) ligase (AMP-forming) | H(+) + diphosphate(3-) + AMP + L-histidyl-tRNA(His) <=> L-histidine zwitterion + ATP + tRNA(His) | intracellular | 6.1.1.21 | Sbal_2989 or MetaCyc_GCTA_3075_MONOMER | -
MNXR48614_i: L-Phenylalanine:tRNA(Ala) ligase (AMP-forming) | H(+) + diphosphate(3-) + AMP + L-phenylalanyl-tRNA(Phe) <=> ATP + tRNA(Phe) + L-phenylalanine | intracellular | 6.1.1.20 | Sbal_1873 or Sbal_1874 or MetaCyc_GCTA_1910_MONOMER or MetaCyc_GCTA_1911_MONOMER | -
MNXR48603_i: L-Arginine:tRNA(Arg) ligase (AMP-forming) | 2 H(+) + diphosphate(3-) + AMP + Arg-tRNA(Arg) <=> ATP + L-argininium(1+) + tRNA(Arg) | intracellular | 6.1.1.19 | Sbal_3845 or MetaCyc_GCTA_3957_MONOMER | -
MNXR35885_i: L-Glutamine:tRNA(Gln) ligase (AMP-forming) | H(+) + diphosphate(3-) + AMP + Gln-tRNA(Gln) <=> ATP + L-glutamine zwitterion + tRNA(Gln) | intracellular | 6.1.1.18 | Sbal_1596 or MetaCyc_GCTA_1621_MONOMER | -
MNXR55176_i: L-Cysteine:tRNA(Cys) ligase (AMP-forming) | H(+) + ATP + L-cysteine zwitterion + tRNA(Cys) <=> diphosphate(3-) + AMP + L-cysteinyl-tRNA(Cys) | intracellular | 6.1.1.16 | Sbal_1601 or MetaCyc_GCTA_1626_MONOMER | -
MNXR48608_i: glycine:tRNA(Gly) ligase (AMP-forming) | H(+) + diphosphate(3-) + AMP + glycyl-tRNA(Gly) <=> glycine + ATP + tRNA(Gly) | intracellular | 6.1.1.14 | Sbal_0012 or Sbal_0013 or MetaCyc_GCTA_12_MONOMER or MetaCyc_GCTA_13_MONOMER | -
MNXR55086_i: L-Aspartate:tRNA(Asp) ligase (AMP-forming) | ATP + L-aspartate(1-) + tRNA(Asp) <=> diphosphate(3-) + AMP + L-aspartyl-tRNA(Asn) | intracellular | 6.1.1.12, 6.1.1.23 | Sbal_2038 or MetaCyc_GCTA_2077_MONOMER | -
MNXR48615_i: L-Serine:tRNA(Ser) ligase (AMP-forming) | H(+) + diphosphate(3-) + AMP + L-seryl-tRNA(Ser) <=> ATP + L-serine + tRNA(Ser) | intracellular | 6.1.1.11 | Sbal_2160 or MetaCyc_GCTA_2201_MONOMER | -
MNXR60695_i: L-serine:tRNASec ligase (AMP-forming) | H(+) + ATP + L-serine + tRNA(Sec) <=> diphosphate(3-) + AMP + L-seryl-tRNA(Sec) | intracellular | 6.1.1.11 | Sbal_2160 or MetaCyc_GCTA_2201_MONOMER | -
MNXR50045_i: L-Valine:tRNAVal ligase (AMP-forming) | H(+) + diphosphate(3-) + AMP + L-valyl-tRNA(Val) <=> L-valine zwitterion + ATP + tRNA(Val) | intracellular | 6.1.1.9 | Sbal_3112 or MetaCyc_GCTA_3201_MONOMER | -
MNXR39686_i: L-Alanine:tRNA(Ala) ligase (AMP-forming) | H(+) + diphosphate(3-) + AMP + Ala-tRNA(Ala) <=> ATP + L-alanine zwitterion + tRNA(Ala) | intracellular | 6.1.1.7 | Sbal_3115 or MetaCyc_GCTA_3212_MONOMER | -
MNXR55679_i: L-Lysine:tRNALys ligase (AMP-forming) | H(+) + ATP + L-lysinium(1+) + MNXM95609 <=> diphosphate(3-) + AMP + L-lysyl-tRNA(Lys) | intracellular | 6.1.1.6 | Sbal_0873 or MetaCyc_GCTA_891_MONOMER | -
MNXR48611_i: L-Leucine:tRNA(Leu) ligase (AMP-forming) | H(+) + diphosphate(3-) + AMP + Leu-tRNA(Leu) <=> L-leucine zwitterion + ATP + tRNA(Leu) | intracellular | 6.1.1.4 | Sbal_3269 or MetaCyc_GCTA_3375_MONOMER | -
MNXR48616_i: L-Threonine:tRNA(Thr) ligase (AMP-forming) | H(+) + diphosphate(3-) + AMP + L-threonyl-tRNA(Thr) <=> L-threonine zwitterion + ATP + tRNA(Thr) | intracellular | 6.1.1.3 | Sbal_0628 or Sbal_2148 or MetaCyc_GCTA_2189_MONOMER | -
MNXR48617_i: L-Tryptophan -tRNA(Trp) ligase (AMP-forming) | H(+) + diphosphate(3-) + AMP + L-tryptophyl-tRNA(Trp) <=> ATP + tRNA(Trp) + L-tryptophan zwitterion | intracellular | 6.1.1.2 | Sbal_4105 or MetaCyc_GCTA_4224_MONOMER | -
MNXR39679_i: L-Tyrosine:tRNA(Tyr) ligase (AMP-forming) | H(+) + diphosphate(3-) + AMP + L-tyrosyl-tRNA(Tyr) <=> ATP + L-tyrosine zwitterion + tRNA(Tyr) | intracellular | 6.1.1.1 | Sbal_1170 or MetaCyc_GCTA_1195_MONOMER | -
MNXR39691_i: L-proline:tRNA(Pro) ligase (AMP-forming) | H(+) + diphosphate(3-) + AMP + L-prolyl-tRNA(Pro) <=> L-proline + ATP + tRNA(Pro) | intracellular | 6.1.1.15 | Sbal_2856 or MetaCyc_GCTA_2942_MONOMER | -
MNXR55909_i: selenophosphate:L-seryl-tRNASec selenium transferase | H(+) + phosphate + L-selenocysteinyl-tRNA(Sec) <=> selenophosphate + L-seryl-tRNA(Sec) | intracellular | 2.9.1.1 | - | -

Genes: Sbal_0031, Sbal_2802, MetaCyc_GCTA_2882_MONOMER, MetaCyc_GCTA_3598_MONOMER, Sbal_1054, MetaCyc_GCTA_1078_MONOMER, Sbal_1914, MetaCyc_GCTA_1951_MONOMER, Sbal_2989, MetaCyc_GCTA_3075_MONOMER, Sbal_1873, Sbal_1874, MetaCyc_GCTA_1910_MONOMER, MetaCyc_GCTA_1911_MONOMER, Sbal_3845, MetaCyc_GCTA_3957_MONOMER, Sbal_1596, MetaCyc_GCTA_1621_MONOMER, Sbal_1601, MetaCyc_GCTA_1626_MONOMER, Sbal_0012, Sbal_0013, MetaCyc_GCTA_12_MONOMER, MetaCyc_GCTA_13_MONOMER, Sbal_2038, MetaCyc_GCTA_2077_MONOMER, Sbal_2160, MetaCyc_GCTA_2201_MONOMER, Sbal_2465, MetaCyc_GCTA_2517_MONOMER, Sbal_3112, MetaCyc_GCTA_3201_MONOMER, Sbal_3115, MetaCyc_GCTA_3212_MONOMER, Sbal_0873, MetaCyc_GCTA_891_MONOMER, Sbal_3269, MetaCyc_GCTA_3375_MONOMER, Sbal_0628, Sbal_2148, MetaCyc_GCTA_2189_MONOMER, Sbal_4105, MetaCyc_GCTA_4224_MONOMER, Sbal_1170, MetaCyc_GCTA_1195_MONOMER, Sbal_2856, MetaCyc_GCTA_2942_MONOMER